One subsystem of Male whole body metabolic reconstruction, Harvey. (Digital-Metabolic-Twin-Centre/gpuGEM), a genome-scale metabolic model of Homo sapiens: 47122 reactions and 439 genes (part 166 of 230).
The model file names no subsystems; reactions are grouped by the subsystem or pathway that their identifiers have in BiGG, VMH, KEGG or MetaCyc, so a group may be only a fragment of its pathway.

reaction | equation | compartment | EC | gene rule | PMID
Liver_FUCACNGALACGLCGALGLUSIDEtg | Liver_fucacngalacglcgalgluside_hs [Golgi apparatus] ⇌ Liver_fucacngalacglcgalgluside_hs [cytosol] | several | - | - | -
Colon_EX_fucfucfucgalacglc13galacglcgal14acglcgalgluside_hs[bpC]_[bp] | Colon_fucfucfucgalacglc13galacglcgal14acglcgalgluside_hs [bpC] → fucfucfucgalacglc13galacglcgal14acglcgalgluside_hs [bp] | several | - | - | -
Liver_EX_fucfucfucgalacglc13galacglcgal14acglcgalgluside_hs[bpL]_[bp] | fucfucfucgalacglc13galacglcgal14acglcgalgluside_hs [bp] → Liver_fucfucfucgalacglc13galacglcgal14acglcgalgluside_hs [bpL] | several | - | - | -
Liver_FUCFUCFUCGALACGLC13GALACGLCGAL14ACGLCGALGLUSIDEte[bpL] | Liver_fucfucfucgalacglc13galacglcgal14acglcgalgluside_hs [bpL] ⇌ Liver_fucfucfucgalacglc13galacglcgal14acglcgalgluside_hs [cytosol] | several | - | - | -
Liver_FUCFUCFUCGALACGLC13GALACGLCGAL14ACGLCGALGLUSIDEte | Liver_fucfucfucgalacglc13galacglcgal14acglcgalgluside_hs [extracellular space] ⇌ Liver_fucfucfucgalacglc13galacglcgal14acglcgalgluside_hs [cytosol] | several | - | - | -
Colon_EX_fucgalfucgalacglcgalgluside_hs[bpC]_[bp] | Colon_fucgalfucgalacglcgalgluside_hs [bpC] → fucgalfucgalacglcgalgluside_hs [bp] | several | - | - | -
Liver_EX_fucgalfucgalacglcgalgluside_hs[bpL]_[bp] | fucgalfucgalacglcgalgluside_hs [bp] → Liver_fucgalfucgalacglcgalgluside_hs [bpL] | several | - | - | -
Liver_FUCGALFUCGALACGLCGALGLUSIDEte[bpL] | Liver_fucgalfucgalacglcgalgluside_hs [bpL] ⇌ Liver_fucgalfucgalacglcgalgluside_hs [cytosol] | several | - | - | -
Liver_FUCGALFUCGALACGLCGALGLUSIDEte | Liver_fucgalfucgalacglcgalgluside_hs [extracellular space] ⇌ Liver_fucgalfucgalacglcgalgluside_hs [cytosol] | several | - | - | -
Colon_EX_galfuc12gal14acglcgalgluside_hs[bpC]_[bp] | Colon_galfuc12gal14acglcgalgluside_hs [bpC] → galfuc12gal14acglcgalgluside_hs [bp] | several | - | - | -
Liver_EX_galfuc12gal14acglcgalgluside_hs[bpL]_[bp] | galfuc12gal14acglcgalgluside_hs [bp] → Liver_galfuc12gal14acglcgalgluside_hs [bpL] | several | - | - | -
Liver_GALFUC12GAL14ACGLCGALGLUSIDEte[bpL] | Liver_galfuc12gal14acglcgalgluside_hs [bpL] ⇌ Liver_galfuc12gal14acglcgalgluside_hs [cytosol] | several | - | - | -
Liver_GALFUC12GAL14ACGLCGALGLUSIDEte | Liver_galfuc12gal14acglcgalgluside_hs [extracellular space] ⇌ Liver_galfuc12gal14acglcgalgluside_hs [cytosol] | several | - | - | -
Colon_EX_galfucgalacglcgal14acglcgalgluside_hs[bpC]_[bp] | Colon_galfucgalacglcgal14acglcgalgluside_hs [bpC] → galfucgalacglcgal14acglcgalgluside_hs [bp] | several | - | - | -
Liver_EX_galfucgalacglcgal14acglcgalgluside_hs[bpL]_[bp] | galfucgalacglcgal14acglcgalgluside_hs [bp] → Liver_galfucgalacglcgal14acglcgalgluside_hs [bpL] | several | - | - | -
Liver_GALFUCGALACGLCGAL14ACGLCGALGLUSIDEte[bpL] | Liver_galfucgalacglcgal14acglcgalgluside_hs [bpL] ⇌ Liver_galfucgalacglcgal14acglcgalgluside_hs [cytosol] | several | - | - | -
Liver_GALFUCGALACGLCGAL14ACGLCGALGLUSIDEte | Liver_galfucgalacglcgal14acglcgalgluside_hs [extracellular space] ⇌ Liver_galfucgalacglcgal14acglcgalgluside_hs [cytosol] | several | - | - | -
Colon_EX_galgalfucfucgalacglcgalacglcgal14acglcgalgluside_hs[bpC]_[bp] | Colon_galgalfucfucgalacglcgalacglcgal14acglcgalgluside_hs [bpC] → galgalfucfucgalacglcgalacglcgal14acglcgalgluside_hs [bp] | several | - | - | -
Liver_EX_galgalfucfucgalacglcgalacglcgal14acglcgalgluside_hs[bpL]_[bp] | galgalfucfucgalacglcgalacglcgal14acglcgalgluside_hs [bp] → Liver_galgalfucfucgalacglcgalacglcgal14acglcgalgluside_hs [bpL] | several | - | - | -
Liver_GALGALFUCFUCGALACGLCGALACGLCGAL14ACGLCGALGLUSIDEte[bpL] | Liver_galgalfucfucgalacglcgalacglcgal14acglcgalgluside_hs [bpL] ⇌ Liver_galgalfucfucgalacglcgalacglcgal14acglcgalgluside_hs [cytosol] | several | - | - | -
Liver_GALGALFUCFUCGALACGLCGALACGLCGAL14ACGLCGALGLUSIDEte | Liver_galgalfucfucgalacglcgalacglcgal14acglcgalgluside_hs [extracellular space] ⇌ Liver_galgalfucfucgalacglcgalacglcgal14acglcgalgluside_hs [cytosol] | several | - | - | -
Liver_GALGALFUCFUCGALACGLCGALACGLCGAL14ACGLCGALGLUSIDEtg | Liver_galgalfucfucgalacglcgalacglcgal14acglcgalgluside_hs [Golgi apparatus] ⇌ Liver_galgalfucfucgalacglcgalacglcgal14acglcgalgluside_hs [cytosol] | several | - | - | -
Colon_EX_glcr[bpC]_[bp] | Colon_glcr [bpC] → glcr [bp] | several | - | - | -
Liver_EX_glcr[bpL]_[bp] | glcr [bp] → Liver_glcr [bpL] | several | - | - | -
Liver_GLCRt1[bpL] | Liver_glcr [bpL] ⇌ Liver_glcr [cytosol] | several | - | SLC2A5 | -
Liver_GLCRt1 | Liver_glcr [extracellular space] ⇌ Liver_glcr [cytosol] | several | - | SLC2A5 | -
Liver_GLCRt1[bdL] | Liver_glcr [bdL] ⇌ Liver_glcr [cytosol] | several | - | SLC2A5 | -
Colon_EX_glcur[bpC]_[bp] | Colon_glcur [bpC] → glcur [bp] | several | - | - | -
Liver_EX_glcur[bpL]_[bp] | glcur [bp] → Liver_glcur [bpL] | several | - | - | -
Liver_GLCURtr[bpL] | Liver_glcur [bpL] ⇌ Liver_glcur [cytosol] | several | - | - | -
Liver_GLCURtr | Liver_glcur [extracellular space] ⇌ Liver_glcur [cytosol] | several | - | - | -
Colon_EX_glyald[bpC]_[bp] | Colon_glyald [bpC] → glyald [bp] | several | - | - | -
Liver_EX_glyald[bpL]_[bp] | glyald [bp] → Liver_glyald [bpL] | several | - | - | -
Colon_EX_glyb[bpC]_[bp] | Colon_glyb [bpC] → glyb [bp] | several | - | - | -
Liver_EX_glyb[bpL]_[bp] | glyb [bp] → Liver_glyb [bpL] | several | - | - | -
Colon_EX_glyc[bpC]_[bp] | Colon_glyc [bpC] → glyc [bp] | several | - | - | -
Liver_EX_glyc[bpL]_[bp] | glyc [bp] → Liver_glyc [bpL] | several | - | - | -
Colon_EX_hcys_L[bpC]_[bp] | Colon_hcys_L [bpC] → hcys_L [bp] | several | - | - | -
Liver_EX_hcys_L[bpL]_[bp] | hcys_L [bp] → Liver_hcys_L [bpL] | several | - | - | -
Liver_HCYSte[bpL] | Liver_hcys_L [bpL] ⇌ Liver_hcys_L [cytosol] | several | - | - | -
Colon_EX_hdcecrn[bpC]_[bp] | Colon_hdcecrn [bpC] → hdcecrn [bp] | several | - | - | -
Liver_EX_hdcecrn[bpL]_[bp] | hdcecrn [bp] → Liver_hdcecrn [bpL] | several | - | - | -
Colon_EX_hom_L[bpC]_[bp] | Colon_hom_L [bpC] → hom_L [bp] | several | - | - | -
Colon_EX_hxan[bpC]_[bp] | Colon_hxan [bpC] → hxan [bp] | several | - | - | -
Liver_EX_hxan[bpL]_[bp] | hxan [bp] → Liver_hxan [bpL] | several | - | - | -
Liver_HYXNt[bpL] | Liver_hxan [bpL] ⇌ Liver_hxan [cytosol] | several | - | SLC29A2 | -
Liver_HXANtx | Liver_hxan [cytosol] → Liver_hxan [compartment x] | several | - | - | -
Liver_HYXNt | Liver_hxan [extracellular space] ⇌ Liver_hxan [cytosol] | several | - | SLC29A2 | -
Colon_EX_idour[bpC]_[bp] | Colon_idour [bpC] → idour [bp] | several | - | - | -
Liver_EX_idour[bpL]_[bp] | idour [bp] → Liver_idour [bpL] | several | - | - | -
Liver_IDOURte[bpL] | Liver_idour [bpL] ⇌ Liver_idour [cytosol] | several | - | - | -
Liver_IDOURte | Liver_idour [extracellular space] ⇌ Liver_idour [cytosol] | several | - | - | -
Colon_EX_im4ac[bpC]_[bp] | Colon_im4ac [bpC] → im4ac [bp] | several | - | - | -
Liver_EX_im4ac[bpL]_[bp] | im4ac [bp] → Liver_im4ac [bpL] | several | - | - | -
Liver_IM4ACte[bpL] | Liver_im4ac [bpL] ⇌ Liver_im4ac [cytosol] | several | - | - | -
Liver_IM4ACte | Liver_im4ac [extracellular space] ⇌ Liver_im4ac [cytosol] | several | - | - | -
Colon_EX_lac_L[bpC]_[bp] | Colon_lac_L [bpC] → lac_L [bp] | several | - | - | -
Colon_EX_leuktrB4[bpC]_[bp] | Colon_leuktrB4 [bpC] → leuktrB4 [bp] | several | - | - | -
Liver_EX_leuktrB4[bpL]_[bp] | leuktrB4 [bp] → Liver_leuktrB4 [bpL] | several | - | - | -
Colon_EX_leuktrE4[bpC]_[bp] | Colon_leuktrE4 [bpC] → leuktrE4 [bp] | several | - | - | -
Liver_EX_leuktrE4[bpL]_[bp] | leuktrE4 [bp] → Liver_leuktrE4 [bpL] | several | - | - | -
Colon_EX_lpchol_hs[bpC]_[bp] | Colon_lpchol_hs [bpC] → lpchol_hs [bp] | several | - | - | -
Colon_EX_mag_hs[bpC]_[bp] | Colon_mag_hs [bpC] → mag_hs [bp] | several | - | - | -
Liver_EX_mag_hs[bpL]_[bp] | mag_hs [bp] → Liver_mag_hs [bpL] | several | - | - | -
Liver_MAGt[bpL] | Liver_mag_hs [bpL] ⇌ Liver_mag_hs [cytosol] | several | - | - | -
Liver_MAGt | Liver_mag_hs [extracellular space] ⇌ Liver_mag_hs [cytosol] | several | - | - | -
Colon_EX_malt[bpC]_[bp] | Colon_malt [bpC] → malt [bp] | several | - | - | -
Liver_EX_malt[bpL]_[bp] | malt [bp] → Liver_malt [bpL] | several | - | - | -
Liver_MALTt1r[bpL] | Liver_malt [bpL] ⇌ Liver_malt [cytosol] | several | - | SLC2A3 | -
Liver_MALTt1r | Liver_malt [extracellular space] ⇌ Liver_malt [cytosol] | several | - | SLC2A3 | -
Liver_MALTt1r[bdL] | Liver_malt [bdL] ⇌ Liver_malt [cytosol] | several | - | SLC2A3 | -
Colon_EX_maltttr[bpC]_[bp] | Colon_maltttr [bpC] → maltttr [bp] | several | - | - | -
Liver_EX_maltttr[bpL]_[bp] | maltttr [bp] → Liver_maltttr [bpL] | several | - | - | -
Liver_MALTTTRt[bpL] | Liver_maltttr [bpL] ⇌ Liver_maltttr [cytosol] | several | - | - | -
Liver_MALTTTRt | Liver_maltttr [extracellular space] ⇌ Liver_maltttr [cytosol] | several | - | - | -
Colon_EX_meoh[bpC]_[bp] | Colon_meoh [bpC] → meoh [bp] | several | - | - | -
Liver_EX_meoh[bpL]_[bp] | meoh [bp] → Liver_meoh [bpL] | several | - | - | -
Liver_MEOHt2[bpL] | Liver_meoh [bpL] ⇌ Liver_meoh [cytosol] | several | - | - | -
Liver_MEOHt2 | Liver_meoh [extracellular space] ⇌ Liver_meoh [cytosol] | several | - | - | -
Colon_EX_mepi[bpC]_[bp] | Colon_mepi [bpC] → mepi [bp] | several | - | - | -
Colon_EX_nac[bpC]_[bp] | Colon_nac [bpC] → nac [bp] | several | - | - | -
Colon_EX_nh4[bpC]_[bp] | Colon_nh4 [bpC] → Ammonium [bp] | several | - | - | -
Colon_EX_no[bpC]_[bp] | Colon_no [bpC] → no [bp] | several | - | - | -
Liver_EX_no[bpL]_[bp] | no [bp] → Liver_no [bpL] | several | - | - | -
Liver_NOt[bpL] | Liver_no [bpL] ⇌ Liver_no [cytosol] | several | - | - | -
Liver_NOt | Liver_no [extracellular space] ⇌ Liver_no [cytosol] | several | - | - | -
Liver_NOt[bdL] | Liver_no [bdL] ⇌ Liver_no [cytosol] | several | - | - | -
Colon_EX_no2[bpC]_[bp] | Colon_no2 [bpC] → no2 [bp] | several | - | - | -
Liver_EX_no2[bpL]_[bp] | no2 [bp] → Liver_no2 [bpL] | several | - | - | -
Colon_EX_ocdca[bpC]_[bp] | Colon_ocdca [bpC] → ocdca [bp] | several | - | - | -
Liver_EX_ocdca[bpL]_[bp] | ocdca [bp] → Liver_ocdca [bpL] | several | - | - | -
Liver_OCDCAtr[bpL] | Liver_ocdca [bpL] ⇌ Liver_ocdca [cytosol] | several | - | SLC27A5 | -
Liver_OCDCAtr | Liver_ocdca [extracellular space] ⇌ Liver_ocdca [cytosol] | several | - | SLC27A5 | -
Liver_OCDCAtr[bdL] | Liver_ocdca [bdL] ⇌ Liver_ocdca [cytosol] | several | - | SLC27A5 | -
Colon_EX_ocdcea[bpC]_[bp] | Colon_ocdcea [bpC] → ocdcea [bp] | several | - | - | -
Colon_EX_orot[bpC]_[bp] | Colon_orot [bpC] → orot [bp] | several | - | - | -
Liver_EX_orot[bpL]_[bp] | orot [bp] → Liver_orot [bpL] | several | - | - | -
Colon_EX_ppa[bpC]_[bp] | Colon_ppa [bpC] → ppa [bp] | several | - | - | -
Colon_EX_prostgf2[bpC]_[bp] | Colon_prostgf2 [bpC] → prostgf2 [bp] | several | - | - | -
Liver_EX_prostgf2[bpL]_[bp] | prostgf2 [bp] → Liver_prostgf2 [bpL] | several | - | - | -
Colon_EX_prostgi2[bpC]_[bp] | Colon_prostgi2 [bpC] → prostgi2 [bp] | several | - | - | -
Liver_EX_prostgi2[bpL]_[bp] | prostgi2 [bp] → Liver_prostgi2 [bpL] | several | - | - | -
Colon_EX_ps_hs[bpC]_[bp] | Colon_ps_hs [bpC] → ps_hs [bp] | several | - | - | -
Liver_EX_ps_hs[bpL]_[bp] | ps_hs [bp] → Liver_ps_hs [bpL] | several | - | - | -
Colon_EX_q10[bpC]_[bp] | Colon_q10 [bpC] → q10 [bp] | several | - | - | -
Liver_EX_q10[bpL]_[bp] | q10 [bp] → Liver_q10 [bpL] | several | - | - | -
Liver_Coqe[bpL] | Liver_q10 [bpL] ⇌ Liver_q10 [cytosol] | several | - | - | -
Liver_Coqe | Liver_q10 [extracellular space] ⇌ Liver_q10 [cytosol] | several | - | - | -
Colon_EX_rib_D[bpC]_[bp] | Colon_rib_D [bpC] → rib_D [bp] | several | - | - | -
Colon_EX_sphgn[bpC]_[bp] | Colon_sphgn [bpC] → sphgn [bp] | several | - | - | -
Liver_EX_sphgn[bpL]_[bp] | sphgn [bp] → Liver_sphgn [bpL] | several | - | - | -
Liver_SPHGNte[bpL] | Liver_sphgn [bpL] ⇌ Liver_sphgn [cytosol] | several | - | - | -
Liver_SPHGNte | Liver_sphgn [extracellular space] ⇌ Liver_sphgn [cytosol] | several | - | - | -
Colon_EX_stcrn[bpC]_[bp] | Colon_stcrn [bpC] → stcrn [bp] | several | - | - | -
Liver_EX_stcrn[bpL]_[bp] | stcrn [bp] → Liver_stcrn [bpL] | several | - | - | -
Colon_EX_tre[bpC]_[bp] | Colon_tre [bpC] → tre [bp] | several | - | - | -
Liver_EX_tre[bpL]_[bp] | tre [bp] → Liver_tre [bpL] | several | - | - | -
Liver_TREt[bpL] | Liver_tre [bpL] ⇌ Liver_tre [cytosol] | several | - | - | -
Liver_TREt | Liver_tre [extracellular space] ⇌ Liver_tre [cytosol] | several | - | - | -
Colon_EX_tsul[bpC]_[bp] | Colon_tsul [bpC] → tsul [bp] | several | - | - | -
Liver_EX_tsul[bpL]_[bp] | tsul [bp] → Liver_tsul [bpL] | several | - | - | -
Colon_EX_ttdca[bpC]_[bp] | Colon_ttdca [bpC] → ttdca [bp] | several | - | - | -
Liver_EX_ttdca[bpL]_[bp] | ttdca [bp] → Liver_ttdca [bpL] | several | - | - | -
Colon_EX_txa2[bpC]_[bp] | Colon_txa2 [bpC] → txa2 [bp] | several | - | - | -
Liver_EX_txa2[bpL]_[bp] | txa2 [bp] → Liver_txa2 [bpL] | several | - | - | -
Liver_TXA2te[bpL] | Liver_txa2 [bpL] ⇌ Liver_txa2 [cytosol] | several | - | - | -
Colon_EX_urea[bpC]_[bp] | Colon_urea [bpC] → Urea CH4N2O [bp] | several | - | - | -
Colon_EX_wharachd[bpC]_[bp] | Colon_wharachd [bpC] → wharachd [bp] | several | - | - | -
Liver_EX_wharachd[bpL]_[bp] | wharachd [bp] → Liver_wharachd [bpL] | several | - | - | -
Colon_EX_xan[bpC]_[bp] | Colon_xan [bpC] → xan [bp] | several | - | - | -
Liver_EX_xan[bpL]_[bp] | xan [bp] → Liver_xan [bpL] | several | - | - | -
Liver_XANtr[bpL] | Liver_xan [bpL] ⇌ Liver_xan [cytosol] | several | - | - | -
Liver_XANtx | Liver_xan [cytosol] → Liver_xan [compartment x] | several | - | - | -
Colon_EX_xolest2_hs[bpC]_[bp] | Colon_xolest2_hs [bpC] → xolest2_hs [bp] | several | - | - | -
Colon_EX_xolest_hs[bpC]_[bp] | Colon_xolest_hs [bpC] → xolest_hs [bp] | several | - | - | -
Liver_EX_xolest_hs[bpL]_[bp] | xolest_hs [bp] → Liver_xolest_hs [bpL] | several | - | - | -
Liver_XOLESTte[bpL] | Liver_xolest_hs [bpL] ⇌ Liver_xolest_hs [cytosol] | several | - | - | -
Liver_XOLESTte | Liver_xolest_hs [extracellular space] ⇌ Liver_xolest_hs [cytosol] | several | - | - | -
Colon_EX_xyl_D[bpC]_[bp] | Colon_xyl_D [bpC] → xyl_D [bp] | several | - | - | -
Liver_EX_xyl_D[bpL]_[bp] | xyl_D [bp] → Liver_xyl_D [bpL] | several | - | - | -
Liver_XYLt[bpL] | Liver_xyl_D [bpL] ⇌ Liver_xyl_D [cytosol] | several | - | - | -
Liver_XYLt | Liver_xyl_D [extracellular space] ⇌ Liver_xyl_D [cytosol] | several | - | - | -
Colon_EX_fad(e)_[bc] | FAD [bc] → Colon_fad [extracellular space] | several | - | - | -
Colon_EX_co2(e)_[bc] | Colon_co2 [extracellular space] → RBC_co2 [bc] | several | - | - | - Closed in the default model.
Colon_EX_h2o(e)_[bc] | H2O [bc] → Colon_h2o [extracellular space] | several | - | - | -
SI_EX_fad[lu]_[luSI] | FAD [lu] → FAD [luSI] | several | - | - | -
SI_EX_h2o2[lu]_[luSI] | h2o2 [lu] → h2o2 [luSI] | several | - | - | -
SI_EX_ppi[lu]_[luSI] | Diphosphate [lu] → Diphosphate [luSI] | several | - | - | -
SI_EX_AMP[luSI]_[luLI] | AMP C10H12N5O7P [luSI] → AMP C10H12N5O7P [luLI] | several | - | - | -
SI_EX_na1[luSI]_[luLI] | Sodium [luSI] → Sodium [luLI] | several | - | - | -
SI_EX_o2[luSI]_[luLI] | O2 [luSI] → O2 [luLI] | several | - | - | -
SI_EX_ppi[luSI]_[luLI] | Diphosphate [luSI] → Diphosphate [luLI] | several | - | - | -
SI_EX_h2o2[luSI]_[luLI] | h2o2 [luSI] → h2o2 [luLI] | several | - | - | -
LI_EX_co2[luLI]_[fe] | CO2 [luLI] → CO2 [fe] | several | - | - | -
LI_EX_h[luLI]_[fe] | H+ [luLI] → H+ [fe] | several | - | - | -
LI_EX_h2o[luLI]_[fe] | H2O [luLI] → H2O [fe] | several | - | - | -
LI_EX_na1[luLI]_[fe] | Sodium [luLI] → Sodium [fe] | several | - | - | -
LI_EX_nh4[luLI]_[fe] | Ammonium [luLI] → Ammonium [fe] | several | - | - | -
LI_EX_o2[luLI]_[fe] | O2 [luLI] → O2 [fe] | several | - | - | -
LI_EX_pi[luLI]_[fe] | Phosphate [luLI] → Phosphate [fe] | several | - | - | -
LI_EX_ppi[luLI]_[fe] | Diphosphate [luLI] → Diphosphate [fe] | several | - | - | -
Liver_10FTHF5GLUtl | Liver_10fthf5glu [cytosol] → Liver_10fthf5glu [compartment l] | several | - | - | -
Liver_10FTHF5GLUtm | Liver_10fthf5glu [cytosol] → Liver_10fthf5glu [mitochondrion] | several | - | - | -
Liver_10FTHFtl | Liver_10fthf [cytosol] ⇌ Liver_10fthf [compartment l] | several | - | - | -
Liver_10FTHFtm | Liver_10fthf [cytosol] ⇌ Liver_10fthf [mitochondrion] | several | - | - | -
Liver_25HVITD2t | Liver_25hvitd2 [cytosol] → Liver_25hvitd2 [extracellular space] | several | - | - | -
Liver_EX_25hvitd2(e)_[bc] | Liver_25hvitd2 [extracellular space] ⇌ 25hvitd2 [bc] | several | - | - | -
Kidney_EX_25hvitd2(e)_[bc] | 25hvitd2 [bc] → Kidney_25hvitd2 [extracellular space] | several | - | - | -
Kidney_EX_25hvitd2(e)_[u] | Kidney_25hvitd2 [extracellular space] → 25hvitd2 [compartment u] | several | - | - | -
Kidney_EX_25hvitd2(e)_[bcK] | Kidney_25hvitd2 [extracellular space] → Kidney_25hvitd2 [bcK] | several | - | - | -
Kidney_EX_25hvitd2[bcK]_[bc] | Kidney_25hvitd2 [bcK] → 25hvitd2 [bc] | several | - | - | -
Liver_25HVITD2tin_m | Liver_25hvitd2 [cytosol] → Liver_25hvitd2 [mitochondrion] | several | - | - | -
Liver_25HVITD3t | Liver_25hvitd3 [cytosol] → Liver_25hvitd3 [extracellular space] | several | - | - | -
Liver_EX_25hvitd3(e)_[bc] | Liver_25hvitd3 [extracellular space] ⇌ 25hvitd3 [bc] | several | - | - | -
Kidney_EX_25hvitd3(e)_[bc] | 25hvitd3 [bc] → Kidney_25hvitd3 [extracellular space] | several | - | - | -
Kidney_EX_25hvitd3(e)_[u] | Kidney_25hvitd3 [extracellular space] → 25hvitd3 [compartment u] | several | - | - | -
Kidney_EX_25hvitd3(e)_[bcK] | Kidney_25hvitd3 [extracellular space] → Kidney_25hvitd3 [bcK] | several | - | - | -
Kidney_EX_25hvitd3[bcK]_[bc] | Kidney_25hvitd3 [bcK] → 25hvitd3 [bc] | several | - | - | -
Adipocytes_EX_25hvitd3(e)_[bc] | Adipocytes_25hvitd3 [extracellular space] ⇌ 25hvitd3 [bc] | several | - | - | -
Liver_34DHOXPEGt | Liver_34dhoxpeg [cytosol] ⇌ Liver_34dhoxpeg [extracellular space] | several | - | - | -
Liver_EX_34dhoxpeg(e)_[bc] | Liver_34dhoxpeg [extracellular space] ⇌ 34dhoxpeg [bc] | several | - | - | -
Kidney_EX_34dhoxpeg(e)_[bc] | 34dhoxpeg [bc] → Kidney_34dhoxpeg [extracellular space] | several | - | - | -
Kidney_EX_34dhoxpeg(e)_[u] | Kidney_34dhoxpeg [extracellular space] → 34dhoxpeg [compartment u] | several | - | - | -
Kidney_EX_34dhoxpeg(e)_[bcK] | Kidney_34dhoxpeg [extracellular space] → Kidney_34dhoxpeg [bcK] | several | - | - | -
Kidney_EX_34dhoxpeg[bcK]_[bc] | Kidney_34dhoxpeg [bcK] → 34dhoxpeg [bc] | several | - | - | -
Lung_EX_34dhoxpeg(e)_[bc] | Lung_34dhoxpeg [extracellular space] ⇌ 34dhoxpeg [bc] | several | - | - | -
Skin_EX_34dhoxpeg(e)_[bc] | Skin_34dhoxpeg [extracellular space] ⇌ 34dhoxpeg [bc] | several | - | - | -
Urinarybladder_EX_34dhoxpeg(e)_[bc] | Urinarybladder_34dhoxpeg [extracellular space] ⇌ 34dhoxpeg [bc] | several | - | - | -
Thyroidgland_EX_34dhoxpeg(e)_[bc] | Thyroidgland_34dhoxpeg [extracellular space] ⇌ 34dhoxpeg [bc] | several | - | - | -
Pthyroidgland_EX_34dhoxpeg(e)_[bc] | Pthyroidgland_34dhoxpeg [extracellular space] ⇌ 34dhoxpeg [bc] | several | - | - | -
Prostate_EX_34dhoxpeg(e)_[bc] | Prostate_34dhoxpeg [extracellular space] ⇌ 34dhoxpeg [bc] | several | - | - | -
Monocyte_EX_34dhoxpeg(e)_[bc] | Monocyte_34dhoxpeg [extracellular space] ⇌ 34dhoxpeg [bc] | several | - | - | -
Platelet_EX_34dhoxpeg(e)_[bc] | Platelet_34dhoxpeg [extracellular space] ⇌ 34dhoxpeg [bc] | several | - | - | -
BBB_34DHOXPEG[CSF]upt | 34dhoxpeg [bc] → 34dhoxpeg [csf] | several | - | - | -
Brain_EX_34dhoxpeg(e)_[csf] | Brain_34dhoxpeg [extracellular space] ⇌ 34dhoxpeg [csf] | several | - | - | -
Scord_EX_34dhoxpeg(e)_[csf] | Scord_34dhoxpeg [extracellular space] ⇌ 34dhoxpeg [csf] | several | - | - | -
BBB_34DHOXPEG[CSF]exp | 34dhoxpeg [csf] → 34dhoxpeg [bc] | several | - | - | -
Stomach_EX_34dhoxpeg(e)_[bc] | Stomach_34dhoxpeg [extracellular space] ⇌ 34dhoxpeg [bc] | several | - | - | -
Liver_3AIBtmi | Liver_3aib [mitochondrion] → Liver_3aib [cytosol] | several | - | ABAT or ABAT | -
Liver_3MLDAt | Liver_3mlda [cytosol] ⇌ Liver_3mlda [extracellular space] | several | - | - | -
Liver_EX_3mlda(e)_[bc] | Liver_3mlda [extracellular space] ⇌ 3mlda [bc] | several | - | - | -
Kidney_EX_3mlda(e)_[bc] | 3mlda [bc] → Kidney_3mlda [extracellular space] | several | - | - | -
Kidney_EX_3mlda(e)_[u] | Kidney_3mlda [extracellular space] → 3mlda [compartment u] | several | - | - | -
Kidney_EX_3mlda(e)_[bcK] | Kidney_3mlda [extracellular space] → Kidney_3mlda [bcK] | several | - | - | -
Kidney_EX_3mlda[bcK]_[bc] | Kidney_3mlda [bcK] → 3mlda [bc] | several | - | - | -
BBB_3MLDA[CSF]upt | 3mlda [bc] → 3mlda [csf] | several | - | - | -
Brain_EX_3mlda(e)_[csf] | Brain_3mlda [extracellular space] ⇌ 3mlda [csf] | several | - | - | -
BBB_3MLDA[CSF]exp | 3mlda [csf] → 3mlda [bc] | several | - | - | -
Skin_EX_3mlda(e)_[bc] | Skin_3mlda [extracellular space] ⇌ 3mlda [bc] | several | - | - | -
Liver_4MPTNLte | Liver_4mptnl [cytosol] ⇌ Liver_4mptnl [extracellular space] | several | - | - | -
Liver_EX_4mptnl(e)_[bc] | Liver_4mptnl [extracellular space] ⇌ 4mptnl [bc] | several | - | - | -
Kidney_EX_4mptnl(e)_[bc] | 4mptnl [bc] → Kidney_4mptnl [extracellular space] | several | - | - | -
Kidney_4MPTNLte | Kidney_4mptnl [cytosol] ⇌ Kidney_4mptnl [extracellular space] | several | - | - | -
Kidney_EX_4mptnl(e)_[u] | Kidney_4mptnl [extracellular space] → 4mptnl [compartment u] | several | - | - | -
Kidney_EX_4mptnl(e)_[bcK] | Kidney_4mptnl [extracellular space] → Kidney_4mptnl [bcK] | several | - | - | -
Kidney_EX_4mptnl[bcK]_[bc] | Kidney_4mptnl [bcK] → 4mptnl [bc] | several | - | - | -
Lung_EX_4mptnl(e)_[bc] | Lung_4mptnl [extracellular space] ⇌ 4mptnl [bc] | several | - | - | -
Adipocytes_EX_4mptnl(e)_[bc] | Adipocytes_4mptnl [extracellular space] ⇌ 4mptnl [bc] | several | - | - | -
Agland_EX_4mptnl(e)_[bc] | Agland_4mptnl [extracellular space] ⇌ 4mptnl [bc] | several | - | - | -
Thyroidgland_EX_4mptnl(e)_[bc] | Thyroidgland_4mptnl [extracellular space] ⇌ 4mptnl [bc] | several | - | - | -
Stomach_EX_4mptnl(e)_[bc] | Stomach_4mptnl [extracellular space] ⇌ 4mptnl [bc] | several | - | - | -
Testis_EX_4mptnl(e)_[bc] | Testis_4mptnl [extracellular space] ⇌ 4mptnl [bc] | several | - | - | -
Prostate_EX_4mptnl(e)_[bc] | Prostate_4mptnl [extracellular space] ⇌ 4mptnl [bc] | several | - | - | -
Liver_4MPTNLtm | Liver_4mptnl [cytosol] ⇌ Liver_4mptnl [mitochondrion] | several | - | - | -
Liver_5ADTSTSTERONEte | Liver_5adtststerone [extracellular space] ⇌ Liver_5adtststerone [cytosol] | several | - | - | -
Liver_5ADTSTSTERONEtr | Liver_5adtststerone [endoplasmic reticulum] ⇌ Liver_5adtststerone [cytosol] | several | - | - | -
Liver_5ADTSTSTERONEte[bpL] | Liver_5adtststerone [bpL] ⇌ Liver_5adtststerone [cytosol] | several | - | - | -
Liver_5AOPtm | Liver_5aop [cytosol] ⇌ Liver_5aop [mitochondrion] | several | - | - | -
Liver_6HTSTSTERONEte | Liver_6htststerone [cytosol] ⇌ Liver_6htststerone [extracellular space] | several | - | - | -
Liver_EX_6htststerone(e)_[bc] | Liver_6htststerone [extracellular space] ⇌ 6htststerone [bc] | several | - | - | -
Kidney_EX_6htststerone(e)_[bc] | 6htststerone [bc] → Kidney_6htststerone [extracellular space] | several | - | - | -
Kidney_EX_6htststerone(e)_[u] | Kidney_6htststerone [extracellular space] → 6htststerone [compartment u] | several | - | - | -
Kidney_EX_6htststerone(e)_[bcK] | Kidney_6htststerone [extracellular space] → Kidney_6htststerone [bcK] | several | - | - | -
Kidney_EX_6htststerone[bcK]_[bc] | Kidney_6htststerone [bcK] → 6htststerone [bc] | several | - | - | -
Liver_6HTSTSTERONEtr | Liver_6htststerone [cytosol] ⇌ Liver_6htststerone [endoplasmic reticulum] | several | - | - | -
Liver_7DHCHSTEROLtr | Liver_7dhchsterol [endoplasmic reticulum] ⇌ Liver_7dhchsterol [cytosol] | several | - | - | -
Liver_ACALDtr | Liver_acald [endoplasmic reticulum] ⇌ Liver_acald [cytosol] | several | - | - | -
Liver_ACALDt | Liver_acald [extracellular space] ⇌ Liver_acald [cytosol] | several | - | - | -
Liver_ACALDt[bpL] | Liver_acald [bpL] ⇌ Liver_acald [cytosol] | several | - | - | -
Liver_ACCOAgt | Liver_accoa [cytosol] ⇌ Liver_accoa [Golgi apparatus] | several | - | SLC33A1 | -
Liver_ACCOAtr | Liver_accoa [cytosol] ⇌ Liver_accoa [endoplasmic reticulum] | several | - | SLC33A1 | -
Liver_ACGALtlg | Liver_acgal [Golgi apparatus] ⇌ Liver_acgal [cytosol] | several | - | - | -
Liver_ACGALtr[bdL] | Liver_acgal [cytosol] → Liver_acgal [bdL] | several | - | - | -
Liver_EX_acgal[bdL]_[bd] | Liver_acgal [bdL] → acgal [bd] | several | - | - | -
BileDuct_EX_acgal[bd]_[luSI] | acgal [bd] → acgal [luSI] | several | - | - | - Closed in the default model.
SI_EX_acgal[luSI]_[luLI] | acgal [luSI] → acgal [luLI] | several | - | - | -
LI_EX_acgal[luLI]_[fe] | acgal [luLI] → acgal [fe] | several | - | - | -
Liver_ACGALtly | Liver_acgal [compartment l] → Liver_acgal [cytosol] | several | - | - | -
Liver_ACGAMtly | Liver_acgam [compartment l] → Liver_acgam [cytosol] | several | - | - | -
Liver_r0908 | Liver_acgam [cytosol] ⇌ Liver_acgam [endoplasmic reticulum] | several | - | - | -
Liver_r0909 | Liver_acgam [compartment l] ⇌ Liver_acgam [endoplasmic reticulum] | several | - | - | -
Liver_ACGBGBSIDEtg | Liver_acgbgbside_hs [cytosol] ⇌ Liver_acgbgbside_hs [Golgi apparatus] | several | - | - | -
Liver_ACGBGBSIDEtl | Liver_acgbgbside_hs [cytosol] ⇌ Liver_acgbgbside_hs [compartment l] | several | - | - | -
Liver_ACNACNGAL14ACGLCGALGLUSIDEte | Liver_acnacngal14acglcgalgluside_hs [extracellular space] ⇌ Liver_acnacngal14acglcgalgluside_hs [cytosol] | several | - | - | -
Liver_ACNACNGAL14ACGLCGALGLUSIDEtg | Liver_acnacngal14acglcgalgluside_hs [Golgi apparatus] ⇌ Liver_acnacngal14acglcgalgluside_hs [cytosol] | several | - | - | -
Liver_ACNACNGAL14ACGLCGALGLUSIDEte[bpL] | Liver_acnacngal14acglcgalgluside_hs [bpL] ⇌ Liver_acnacngal14acglcgalgluside_hs [cytosol] | several | - | - | -
Liver_ADEt | Liver_ade [extracellular space] ⇌ Liver_ade [cytosol] | several | - | SLC29A2 | -
Liver_ADEt[bpL] | Liver_ade [bpL] ⇌ Liver_ade [cytosol] | several | - | SLC29A2 | -
Liver_ANDRSTRNGLCtr | Liver_andrstrnglc [cytosol] ⇌ Liver_andrstrnglc [endoplasmic reticulum] | several | - | - | -
Liver_ANDRSTRNte | Liver_andrstrn [extracellular space] ⇌ Liver_andrstrn [cytosol] | several | - | - | -
Liver_ANDRSTRNtr | Liver_andrstrn [endoplasmic reticulum] ⇌ Liver_andrstrn [cytosol] | several | - | - | -
Liver_CERT2gt | Liver_gluside_hs [cytosol] ⇌ Liver_gluside_hs [Golgi apparatus] | several | - | CERT1 | -
Liver_CERT2rt | Liver_gluside_hs [cytosol] ⇌ Liver_gluside_hs [endoplasmic reticulum] | several | - | CERT1 | -
Liver_CMPACNAtn | Liver_cmpacna [nucleus] → Liver_cmpacna [cytosol] | several | - | - | -
Liver_CMPACNAtg | Liver_cmp [Golgi apparatus] + Liver_cmpacna [cytosol] ⇌ Liver_cmp [cytosol] + Liver_cmpacna [Golgi apparatus] | several | - | SLC35A1 | -
Liver_COt | Liver_co [cytosol] ⇌ Liver_co [extracellular space] | several | - | - | -
Liver_CRMPte | Liver_crmp_hs [cytosol] ⇌ Liver_crmp_hs [extracellular space] | several | - | - | -
Liver_EX_crmp_hs(e)_[bc] | Liver_crmp_hs [extracellular space] ⇌ crmp_hs [bc] | several | - | - | -
Kidney_EX_crmp_hs(e)_[bc] | crmp_hs [bc] → Kidney_crmp_hs [extracellular space] | several | - | - | -
Kidney_EX_crmp_hs(e)_[u] | Kidney_crmp_hs [extracellular space] → crmp_hs [compartment u] | several | - | - | -
Kidney_EX_crmp_hs(e)_[bcK] | Kidney_crmp_hs [extracellular space] → Kidney_crmp_hs [bcK] | several | - | - | -
Kidney_EX_crmp_hs[bcK]_[bc] | Kidney_crmp_hs [bcK] → crmp_hs [bc] | several | - | - | -
Lung_EX_crmp_hs(e)_[bc] | Lung_crmp_hs [extracellular space] ⇌ crmp_hs [bc] | several | - | - | -
Retina_EX_crmp_hs(e)_[bc] | Retina_crmp_hs [extracellular space] ⇌ crmp_hs [bc] | several | - | - | -
Heart_EX_crmp_hs(e)_[bc] | Heart_crmp_hs [extracellular space] ⇌ crmp_hs [bc] | several | - | - | -
Testis_EX_crmp_hs(e)_[bc] | Testis_crmp_hs [extracellular space] ⇌ crmp_hs [bc] | several | - | - | -
Liver_CSPG_At | Liver_cspg_a [Golgi apparatus] → Liver_cspg_a [extracellular space] | several | - | - | -
Liver_CSPG_Atly | Liver_cspg_a [extracellular space] → Liver_cspg_a [compartment l] | several | - | - | -
Liver_EX_cspg_a(e)_[bc] | Liver_cspg_a [extracellular space] ⇌ cspg_a [bc] | several | - | - | -
Pancreas_EX_cspg_a(e)_[bc] | cspg_a [bc] → Pancreas_cspg_a [extracellular space] | several | - | - | -
Pancreas_CSPG_Atly | Pancreas_cspg_a [extracellular space] → Pancreas_cspg_a [compartment l] | several | - | - | -
Kidney_EX_cspg_a(e)_[bc] | cspg_a [bc] → Kidney_cspg_a [extracellular space] | several | - | - | -
Kidney_CSPG_Atly | Kidney_cspg_a [extracellular space] → Kidney_cspg_a [compartment l] | several | - | - | -
Kidney_EX_cspg_a(e)_[bcK] | Kidney_cspg_a [extracellular space] → Kidney_cspg_a [bcK] | several | - | - | -
Kidney_EX_cspg_a[bcK]_[bc] | Kidney_cspg_a [bcK] → cspg_a [bc] | several | - | - | -
Adipocytes_EX_cspg_a(e)_[bc] | Adipocytes_cspg_a [extracellular space] ⇌ cspg_a [bc] | several | - | - | -
Retina_EX_cspg_a(e)_[bc] | Retina_cspg_a [extracellular space] ⇌ cspg_a [bc] | several | - | - | -
Heart_EX_cspg_a(e)_[bc] | Heart_cspg_a [extracellular space] ⇌ cspg_a [bc] | several | - | - | -
Agland_EX_cspg_a(e)_[bc] | Agland_cspg_a [extracellular space] ⇌ cspg_a [bc] | several | - | - | -
Urinarybladder_EX_cspg_a(e)_[bc] | Urinarybladder_cspg_a [extracellular space] ⇌ cspg_a [bc] | several | - | - | -
Thyroidgland_EX_cspg_a(e)_[bc] | Thyroidgland_cspg_a [extracellular space] ⇌ cspg_a [bc] | several | - | - | -
Pthyroidgland_EX_cspg_a(e)_[bc] | Pthyroidgland_cspg_a [extracellular space] ⇌ cspg_a [bc] | several | - | - | -
Stomach_EX_cspg_a(e)_[bc] | Stomach_cspg_a [extracellular space] ⇌ cspg_a [bc] | several | - | - | -
Testis_EX_cspg_a(e)_[bc] | Testis_cspg_a [extracellular space] ⇌ cspg_a [bc] | several | - | - | -
Prostate_EX_cspg_a(e)_[bc] | Prostate_cspg_a [extracellular space] ⇌ cspg_a [bc] | several | - | - | -
Bcells_EX_cspg_a(e)_[bc] | Bcells_cspg_a [extracellular space] ⇌ cspg_a [bc] | several | - | - | -
Monocyte_EX_cspg_a(e)_[bc] | Monocyte_cspg_a [extracellular space] ⇌ cspg_a [bc] | several | - | - | -
Platelet_EX_cspg_a(e)_[bc] | Platelet_cspg_a [extracellular space] ⇌ cspg_a [bc] | several | - | - | -
Kidney_EX_cspg_a(e)_[u] | Kidney_cspg_a [extracellular space] → cspg_a [compartment u] | several | - | - | -
Liver_CSPG_Bt | Liver_cspg_b [Golgi apparatus] → Liver_cspg_b [extracellular space] | several | - | - | -
Liver_CSPG_Btly | Liver_cspg_b [extracellular space] → Liver_cspg_b [compartment l] | several | - | - | -
Liver_EX_cspg_b(e)_[bc] | Liver_cspg_b [extracellular space] ⇌ cspg_b [bc] | several | - | - | -
Gall_EX_cspg_b(e)_[bc] | cspg_b [bc] → Gall_cspg_b [extracellular space] | several | - | - | -
Gall_CSPG_Btly | Gall_cspg_b [extracellular space] → Gall_cspg_b [compartment l] | several | - | - | -
Pancreas_EX_cspg_b(e)_[bc] | cspg_b [bc] → Pancreas_cspg_b [extracellular space] | several | - | - | -
Pancreas_CSPG_Btly | Pancreas_cspg_b [extracellular space] → Pancreas_cspg_b [compartment l] | several | - | - | -
Kidney_EX_cspg_b(e)_[bc] | cspg_b [bc] → Kidney_cspg_b [extracellular space] | several | - | - | -
Kidney_CSPG_Btly | Kidney_cspg_b [extracellular space] → Kidney_cspg_b [compartment l] | several | - | - | -
Kidney_EX_cspg_b(e)_[bcK] | Kidney_cspg_b [extracellular space] → Kidney_cspg_b [bcK] | several | - | - | -
Kidney_EX_cspg_b[bcK]_[bc] | Kidney_cspg_b [bcK] → cspg_b [bc] | several | - | - | -
Lung_EX_cspg_b(e)_[bc] | Lung_cspg_b [extracellular space] ⇌ cspg_b [bc] | several | - | - | -
Muscle_EX_cspg_b(e)_[bc] | Muscle_cspg_b [extracellular space] ⇌ cspg_b [bc] | several | - | - | -
Heart_EX_cspg_b(e)_[bc] | Heart_cspg_b [extracellular space] ⇌ cspg_b [bc] | several | - | - | -
Agland_EX_cspg_b(e)_[bc] | Agland_cspg_b [extracellular space] ⇌ cspg_b [bc] | several | - | - | -
Urinarybladder_EX_cspg_b(e)_[bc] | Urinarybladder_cspg_b [extracellular space] ⇌ cspg_b [bc] | several | - | - | -
Thyroidgland_EX_cspg_b(e)_[bc] | Thyroidgland_cspg_b [extracellular space] ⇌ cspg_b [bc] | several | - | - | -
Pthyroidgland_EX_cspg_b(e)_[bc] | Pthyroidgland_cspg_b [extracellular space] ⇌ cspg_b [bc] | several | - | - | -
Stomach_EX_cspg_b(e)_[bc] | Stomach_cspg_b [extracellular space] ⇌ cspg_b [bc] | several | - | - | -
Testis_EX_cspg_b(e)_[bc] | Testis_cspg_b [extracellular space] ⇌ cspg_b [bc] | several | - | - | -
Prostate_EX_cspg_b(e)_[bc] | Prostate_cspg_b [extracellular space] ⇌ cspg_b [bc] | several | - | - | -
CD4Tcells_EX_cspg_b(e)_[bc] | CD4Tcells_cspg_b [extracellular space] ⇌ cspg_b [bc] | several | - | - | -
Nkcells_EX_cspg_b(e)_[bc] | Nkcells_cspg_b [extracellular space] ⇌ cspg_b [bc] | several | - | - | -
Monocyte_EX_cspg_b(e)_[bc] | Monocyte_cspg_b [extracellular space] ⇌ cspg_b [bc] | several | - | - | -
Platelet_EX_cspg_b(e)_[bc] | Platelet_cspg_b [extracellular space] ⇌ cspg_b [bc] | several | - | - | -
Kidney_EX_cspg_b(e)_[u] | Kidney_cspg_b [extracellular space] → cspg_b [compartment u] | several | - | - | -
Liver_CSPG_Ct | Liver_cspg_c [Golgi apparatus] → Liver_cspg_c [extracellular space] | several | - | - | -
Liver_CSPG_Ctly | Liver_cspg_c [extracellular space] → Liver_cspg_c [compartment l] | several | - | - | -
Liver_EX_cspg_c(e)_[bc] | Liver_cspg_c [extracellular space] ⇌ cspg_c [bc] | several | - | - | -
Colon_EX_cspg_c(e)_[bc] | cspg_c [bc] → Colon_cspg_c [extracellular space] | several | - | - | -
Colon_CSPG_Ctly | Colon_cspg_c [extracellular space] → Colon_cspg_c [compartment l] | several | - | - | -
Kidney_EX_cspg_c(e)_[bc] | cspg_c [bc] → Kidney_cspg_c [extracellular space] | several | - | - | -
Kidney_CSPG_Ctly | Kidney_cspg_c [extracellular space] → Kidney_cspg_c [compartment l] | several | - | - | -
Kidney_EX_cspg_c(e)_[bcK] | Kidney_cspg_c [extracellular space] → Kidney_cspg_c [bcK] | several | - | - | -
Kidney_EX_cspg_c[bcK]_[bc] | Kidney_cspg_c [bcK] → cspg_c [bc] | several | - | - | -
Muscle_EX_cspg_c(e)_[bc] | Muscle_cspg_c [extracellular space] ⇌ cspg_c [bc] | several | - | - | -
Adipocytes_EX_cspg_c(e)_[bc] | Adipocytes_cspg_c [extracellular space] ⇌ cspg_c [bc] | several | - | - | -
Stomach_EX_cspg_c(e)_[bc] | Stomach_cspg_c [extracellular space] ⇌ cspg_c [bc] | several | - | - | -
Prostate_EX_cspg_c(e)_[bc] | Prostate_cspg_c [extracellular space] ⇌ cspg_c [bc] | several | - | - | -
CD4Tcells_EX_cspg_c(e)_[bc] | CD4Tcells_cspg_c [extracellular space] ⇌ cspg_c [bc] | several | - | - | -
Monocyte_EX_cspg_c(e)_[bc] | Monocyte_cspg_c [extracellular space] ⇌ cspg_c [bc] | several | - | - | -
Kidney_EX_cspg_c(e)_[u] | Kidney_cspg_c [extracellular space] → cspg_c [compartment u] | several | - | - | -
Liver_CSPG_Dt | Liver_cspg_d [Golgi apparatus] → Liver_cspg_d [extracellular space] | several | - | - | -
Liver_CSPG_Dtly | Liver_cspg_d [extracellular space] → Liver_cspg_d [compartment l] | several | - | - | -
Liver_EX_cspg_d(e)_[bc] | Liver_cspg_d [extracellular space] ⇌ cspg_d [bc] | several | - | - | -
Colon_EX_cspg_d(e)_[bc] | cspg_d [bc] → Colon_cspg_d [extracellular space] | several | - | - | -
Colon_CSPG_Dtly | Colon_cspg_d [extracellular space] → Colon_cspg_d [compartment l] | several | - | - | -
Kidney_EX_cspg_d(e)_[bc] | cspg_d [bc] → Kidney_cspg_d [extracellular space] | several | - | - | -
Kidney_CSPG_Dtly | Kidney_cspg_d [extracellular space] → Kidney_cspg_d [compartment l] | several | - | - | -
Kidney_EX_cspg_d(e)_[bcK] | Kidney_cspg_d [extracellular space] → Kidney_cspg_d [bcK] | several | - | - | -
Kidney_EX_cspg_d[bcK]_[bc] | Kidney_cspg_d [bcK] → cspg_d [bc] | several | - | - | -
Spleen_EX_cspg_d(e)_[bc] | Spleen_cspg_d [extracellular space] ⇌ cspg_d [bc] | several | - | - | -
BBB_CSPG_D[CSF]upt | cspg_d [bc] → cspg_d [csf] | several | - | - | -
Brain_EX_cspg_d(e)_[csf] | Brain_cspg_d [extracellular space] ⇌ cspg_d [csf] | several | - | - | -
BBB_CSPG_D[CSF]exp | cspg_d [csf] → cspg_d [bc] | several | - | - | -
Lung_EX_cspg_d(e)_[bc] | Lung_cspg_d [extracellular space] ⇌ cspg_d [bc] | several | - | - | -
Muscle_EX_cspg_d(e)_[bc] | Muscle_cspg_d [extracellular space] ⇌ cspg_d [bc] | several | - | - | -
Skin_EX_cspg_d(e)_[bc] | Skin_cspg_d [extracellular space] ⇌ cspg_d [bc] | several | - | - | -
Heart_EX_cspg_d(e)_[bc] | Heart_cspg_d [extracellular space] ⇌ cspg_d [bc] | several | - | - | -
Agland_EX_cspg_d(e)_[bc] | Agland_cspg_d [extracellular space] ⇌ cspg_d [bc] | several | - | - | -
Urinarybladder_EX_cspg_d(e)_[bc] | Urinarybladder_cspg_d [extracellular space] ⇌ cspg_d [bc] | several | - | - | -
Thyroidgland_EX_cspg_d(e)_[bc] | Thyroidgland_cspg_d [extracellular space] ⇌ cspg_d [bc] | several | - | - | -
Testis_EX_cspg_d(e)_[bc] | Testis_cspg_d [extracellular space] ⇌ cspg_d [bc] | several | - | - | -
Bcells_EX_cspg_d(e)_[bc] | Bcells_cspg_d [extracellular space] ⇌ cspg_d [bc] | several | - | - | -
Kidney_EX_cspg_d(e)_[u] | Kidney_cspg_d [extracellular space] → cspg_d [compartment u] | several | - | - | -
Liver_CSPG_Et | Liver_cspg_e [Golgi apparatus] → Liver_cspg_e [extracellular space] | several | - | - | -
Liver_EX_cspg_e(e)_[bc] | Liver_cspg_e [extracellular space] ⇌ cspg_e [bc] | several | - | - | -
Colon_EX_cspg_e(e)_[bc] | cspg_e [bc] → Colon_cspg_e [extracellular space] | several | - | - | -
Colon_CSPG_Etly | Colon_cspg_e [extracellular space] → Colon_cspg_e [compartment l] | several | - | - | -
Pancreas_EX_cspg_e(e)_[bc] | cspg_e [bc] → Pancreas_cspg_e [extracellular space] | several | - | - | -
Pancreas_CSPG_Etly | Pancreas_cspg_e [extracellular space] → Pancreas_cspg_e [compartment l] | several | - | - | -
Kidney_EX_cspg_e(e)_[bc] | cspg_e [bc] → Kidney_cspg_e [extracellular space] | several | - | - | -
Kidney_CSPG_Etly | Kidney_cspg_e [extracellular space] → Kidney_cspg_e [compartment l] | several | - | - | -
Kidney_EX_cspg_e(e)_[bcK] | Kidney_cspg_e [extracellular space] → Kidney_cspg_e [bcK] | several | - | - | -
Kidney_EX_cspg_e[bcK]_[bc] | Kidney_cspg_e [bcK] → cspg_e [bc] | several | - | - | -
Spleen_EX_cspg_e(e)_[bc] | Spleen_cspg_e [extracellular space] ⇌ cspg_e [bc] | several | - | - | -
Lung_EX_cspg_e(e)_[bc] | Lung_cspg_e [extracellular space] ⇌ cspg_e [bc] | several | - | - | -
Skin_EX_cspg_e(e)_[bc] | Skin_cspg_e [extracellular space] ⇌ cspg_e [bc] | several | - | - | -
Heart_EX_cspg_e(e)_[bc] | Heart_cspg_e [extracellular space] ⇌ cspg_e [bc] | several | - | - | -

Subsystem: Transport